Reactions with no subsystem in an organism or community that the file does not name (part 7 of 106)
Subsystem of modelKMX_Amylase (edkerk/pcSecYeastSpecies), a genome-scale metabolic model of an organism or community that the file does not name. It holds 17128 reactions and 738 genes.

1287. (S)-3-Hydroxytetradecanoyl-CoA:NAD+ oxidoreductase
   H+ + NADH + 3-oxotetradecanoyl-CoA -> NAD + (S)-3-hydroxytetradecanoyl-CoA  (cytoplasm)
   Genes: KLMA_30357

1288. (S)-3-Hydroxytetradecanoyl-CoA hydro-lyase
   (S)-3-hydroxytetradecanoyl-CoA -> H2O + trans-tetradec-2-enoyl-CoA  (cytoplasm)
   Genes: KLMA_70426

1289. trans-Tetradec-2-enoyl-CoA reductase
   H+ + NADPH + trans-tetradec-2-enoyl-CoA -> NADP(+) + myristoyl-CoA  (cytoplasm)
   Genes: KLMA_60271

1290. Tetradecanoyl-CoA:(acceptor) 2,3-oxidoreductase
   H+ + FAD + myristoyl-CoA -> FADH2 + trans-tetradec-2-enoyl-CoA  (cytoplasm)
   Genes: KLMA_60029

1291. Tetradecanoyl-CoA:(acceptor) 2,3-oxidoreductase
   H+ + FAD + myristoyl-CoA -> FADH2 + trans-tetradec-2-enoyl-CoA  (cytoplasm)
   Genes: KLMA_20263

1292. myristoyl-CoA:acetylCoA C-myristoyltransferase
   acetyl-CoA + myristoyl-CoA -> coenzyme A + 3-oxopalmitoyl-CoA  (cytoplasm)
   Genes: KLMA_20220

1293. (S)-3-Hydroxyhexadecanoyl-CoA:NAD+ oxidoreductase
   H+ + NADH + 3-oxopalmitoyl-CoA -> NAD + (S)-3-hydroxypalmitoyl-CoA  (cytoplasm)
   Genes: KLMA_70426

1294. (S)-3-Hydroxyhexadecanoyl-CoA:NAD+ oxidoreductase
   NAD + (S)-3-hydroxypalmitoyl-CoA -> H+ + NADH + 3-oxopalmitoyl-CoA  (cytoplasm)
   Genes: KLMA_30357

1295. (S)-3-Hydroxyhexadecanoyl-CoA:NAD+ oxidoreductase
   H+ + NADH + 3-oxopalmitoyl-CoA -> NAD + (S)-3-hydroxypalmitoyl-CoA  (cytoplasm)
   Genes: KLMA_30357

1296. (S)-3-Hydroxyhexadecanoyl-CoA hydro-lyase
   (S)-3-hydroxypalmitoyl-CoA -> H2O + hexadec-2-enoyl-CoA  (cytoplasm)
   Genes: KLMA_70426

1297. 4alpha-methylzymosterol-4-carboxylate[c]+NADP(+)[c]=>3-dehydro-4-methylzymosterol[c]+carbon dioxide[c]+H+[c]+NADPH[c]
   NADP(+) + 4alpha-methylzymosterol-4-carboxylate -> carbon dioxide + H+ + NADPH + 3-dehydro-4-methylzymosterol  (cytoplasm)
   Genes: KLMA_40026

1298. 4alpha-methylzymosterol:NADP+ 3-oxidoreductase
   H+ + NADPH + 3-dehydro-4-methylzymosterol -> NADP(+) + 4alpha-methylzymosterol  (cytoplasm)
   Genes: KLMA_40163

1299. 4alpha-methylzymosterol[c]+3 H+[c]+3 NADPH[c]+3 oxygen[c] => carbon dioxide[c]+4 H2O[c]+3 NADP(+)[c]+zymosterol[c]
   3 H+ + 3 NADPH + 3 oxygen + 4alpha-methylzymosterol -> carbon dioxide + 4 H2O + 3 NADP(+) + zymosterol  (cytoplasm)

1300. (5Z,13E)-(15S)-9alpha,11alpha,15-trihydroxyprosta-5,13-dienoate:NADP+ 9-oxidoreductase;
   NADP(+) + prostaglandin F2alpha -> H+ + NADPH + prostaglandin E2  (cytoplasm)
   Genes: KLMA_10783

1301. Succinate-semialdehyde:NADP+ oxidoreductase
   H2O + NADP(+) + succinic semialdehyde -> 2 H+ + NADPH + succinate  (cytoplasm)
   Genes: KLMA_30136

1302. Succinate-semialdehyde:NADP+ oxidoreductase
   H2O + NADP(+) + succinic semialdehyde -> 2 H+ + NADPH + succinate  (cytoplasm)
   Genes: KLMA_60125

1303. D-Glycerate:NADP+ 2-oxidoreductase
   NADP(+) + D-glycerate -> H+ + NADPH + hydroxypyruvate  (cytoplasm)
   Genes: KLMA_10097

1304. D-Glycerate:NAD+ 2-oxidoreductase
   H+ + NADH + hydroxypyruvate -> NAD + D-glycerate  (cytoplasm)
   Genes: KLMA_10097

1305. D-Glycerate:NAD+ 2-oxidoreductase
   NAD + D-glycerate -> H+ + NADH + hydroxypyruvate  (cytoplasm)
   Genes: KLMA_10097

1306. D-Glycerate:NADP+ 2-oxidoreductase
   H+ + NADPH + hydroxypyruvate -> NADP(+) + D-glycerate  (cytoplasm)
   Genes: KLMA_10097

1307. L-homoserine:NADP+ oxidoreductase
   NADP(+) + L-homoserine -> H+ + NADPH + L-aspartate 4-semialdehyde  (cytoplasm)
   Genes: KLMA_40491

1308. L-Homoserine:NAD+ oxidoreductase
   H+ + NADH + L-aspartate 4-semialdehyde -> NAD + L-homoserine  (cytoplasm)
   Genes: KLMA_40491

1309. ATP:L-homoserine O-phosphotransferase
   ATP + L-homoserine -> H+ + ADP + O-phospho-L-homoserine  (cytoplasm)
   Genes: KLMA_20086

1310. O-phospho-L-homoserine phosphate-lyase (adding water;L-threonine-forming)
   H2O + O-phospho-L-homoserine -> phosphate + L-threonine  (cytoplasm)
   Genes: KLMA_30491

1311. L-threonine acetaldehyde-lyase (glycine-forming)
   L-threonine -> acetaldehyde + L-glycine  (cytoplasm)
   Genes: KLMA_10781

1312. Ethanol:NADP+ oxidoreductase
   H+ + acetaldehyde + NADPH -> NADP(+) + ethanol  (cytoplasm)
   Genes: KLMA_80306

1313. 4-Hydroxyphenylacetaldehyde:NADP+ oxidoreductase
   H2O + NADP(+) + 4-hydroxyphenylacetaldehyde -> H+ + NADPH + 4-hydroxyphenylacetate  (cytoplasm)
   Genes: KLMA_20673

1314. 4-Hydroxyphenylacetaldehyde:NAD+ oxidoreductase
   H+ + NADH + 4-hydroxyphenylacetate -> H2O + NAD + 4-hydroxyphenylacetaldehyde  (cytoplasm)
   Genes: KLMA_20673

1315. 4-Hydroxyphenylacetaldehyde:NAD+ oxidoreductase
   H2O + NAD + 4-hydroxyphenylacetaldehyde -> H+ + NADH + 4-hydroxyphenylacetate  (cytoplasm)
   Genes: KLMA_20673

1316. 4-Hydroxyphenylacetaldehyde:NAD+ oxidoreductase
   H+ + NADH + 4-hydroxyphenylacetate -> H2O + NAD + 4-hydroxyphenylacetaldehyde  (cytoplasm)
   Genes: KLMA_50012

1317. 4-Hydroxyphenylacetaldehyde:NAD+ oxidoreductase
   H2O + NAD + 4-hydroxyphenylacetaldehyde -> H+ + NADH + 4-hydroxyphenylacetate  (cytoplasm)
   Genes: KLMA_50012

1318. 4-Hydroxyphenylacetaldehyde:NAD+ oxidoreductase
   H+ + NADH + 4-hydroxyphenylacetate -> H2O + NAD + 4-hydroxyphenylacetaldehyde  (cytoplasm)
   Genes: KLMA_40404

1319. 4-Hydroxyphenylacetaldehyde:NAD+ oxidoreductase
   H2O + NAD + 4-hydroxyphenylacetaldehyde -> H+ + NADH + 4-hydroxyphenylacetate  (cytoplasm)
   Genes: KLMA_40404

1320. 4-Hydroxyphenylacetaldehyde:NAD+ oxidoreductase
   H+ + NADH + 4-hydroxyphenylacetate -> H2O + NAD + 4-hydroxyphenylacetaldehyde  (cytoplasm)
   Genes: KLMA_10742

1321. 4-Hydroxyphenylacetaldehyde:NAD+ oxidoreductase
   H2O + NAD + 4-hydroxyphenylacetaldehyde -> H+ + NADH + 4-hydroxyphenylacetate  (cytoplasm)
   Genes: KLMA_10742

1322. 4-Hydroxyphenylacetaldehyde:NAD+ oxidoreductase
   H+ + NADH + 4-hydroxyphenylacetate -> H2O + NAD + 4-hydroxyphenylacetaldehyde  (cytoplasm)
   Genes: KLMA_20672

1323. 4-Hydroxyphenylacetaldehyde:NAD+ oxidoreductase
   H2O + NAD + 4-hydroxyphenylacetaldehyde -> H+ + NADH + 4-hydroxyphenylacetate  (cytoplasm)
   Genes: KLMA_20672

1324. 4-Hydroxyphenylacetaldehyde:NADP+ oxidoreductase
   H+ + NADPH + 4-hydroxyphenylacetate -> H2O + NADP(+) + 4-hydroxyphenylacetaldehyde  (cytoplasm)
   Genes: KLMA_20673

1325. 4-Hydroxyphenylacetaldehyde:NADP+ oxidoreductase
   H2O + NADP(+) + 4-hydroxyphenylacetaldehyde -> H+ + NADPH + 4-hydroxyphenylacetate  (cytoplasm)
   Genes: KLMA_50012

1326. 4-Hydroxyphenylacetaldehyde:NADP+ oxidoreductase
   H+ + NADPH + 4-hydroxyphenylacetate -> H2O + NADP(+) + 4-hydroxyphenylacetaldehyde  (cytoplasm)
   Genes: KLMA_50012

1327. 4-Hydroxyphenylacetaldehyde:NADP+ oxidoreductase
   H2O + NADP(+) + 4-hydroxyphenylacetaldehyde -> H+ + NADPH + 4-hydroxyphenylacetate  (cytoplasm)
   Genes: KLMA_40404

1328. 4-Hydroxyphenylacetaldehyde:NADP+ oxidoreductase
   H+ + NADPH + 4-hydroxyphenylacetate -> H2O + NADP(+) + 4-hydroxyphenylacetaldehyde  (cytoplasm)
   Genes: KLMA_40404

1329. 4-Hydroxyphenylacetaldehyde:NADP+ oxidoreductase
   H2O + NADP(+) + 4-hydroxyphenylacetaldehyde -> H+ + NADPH + 4-hydroxyphenylacetate  (cytoplasm)
   Genes: KLMA_10742

1330. 4-Hydroxyphenylacetaldehyde:NADP+ oxidoreductase
   H+ + NADPH + 4-hydroxyphenylacetate -> H2O + NADP(+) + 4-hydroxyphenylacetaldehyde  (cytoplasm)
   Genes: KLMA_10742

1331. 4-Hydroxyphenylacetaldehyde:NADP+ oxidoreductase
   H2O + NADP(+) + 4-hydroxyphenylacetaldehyde -> H+ + NADPH + 4-hydroxyphenylacetate  (cytoplasm)
   Genes: KLMA_20672

1332. 4-Hydroxyphenylacetaldehyde:NADP+ oxidoreductase
   H+ + NADPH + 4-hydroxyphenylacetate -> H2O + NADP(+) + 4-hydroxyphenylacetaldehyde  (cytoplasm)
   Genes: KLMA_20672

1333. 3,4-Dihydroxyphenylacetaldehyde:NADP+ oxidoreductase
   H2O + NADP(+) + 3,4-dihydroxyphenylacetaldehyde -> H+ + NADPH + 3,4-dihydroxyphenylacetate  (cytoplasm)
   Genes: KLMA_20673

1334. 3,4-Dihydroxyphenylacetaldehyde:NAD+ oxidoreductase
   H+ + NADH + 3,4-dihydroxyphenylacetate -> H2O + NAD + 3,4-dihydroxyphenylacetaldehyde  (cytoplasm)
   Genes: KLMA_20673

1335. 3,4-Dihydroxyphenylacetaldehyde:NAD+ oxidoreductase
   H2O + NAD + 3,4-dihydroxyphenylacetaldehyde -> H+ + NADH + 3,4-dihydroxyphenylacetate  (cytoplasm)
   Genes: KLMA_20673

1336. 3,4-Dihydroxyphenylacetaldehyde:NAD+ oxidoreductase
   H+ + NADH + 3,4-dihydroxyphenylacetate -> H2O + NAD + 3,4-dihydroxyphenylacetaldehyde  (cytoplasm)
   Genes: KLMA_50012

1337. 3,4-Dihydroxyphenylacetaldehyde:NAD+ oxidoreductase
   H2O + NAD + 3,4-dihydroxyphenylacetaldehyde -> H+ + NADH + 3,4-dihydroxyphenylacetate  (cytoplasm)
   Genes: KLMA_50012

1338. 3,4-Dihydroxyphenylacetaldehyde:NAD+ oxidoreductase
   H+ + NADH + 3,4-dihydroxyphenylacetate -> H2O + NAD + 3,4-dihydroxyphenylacetaldehyde  (cytoplasm)
   Genes: KLMA_40404

1339. 3,4-Dihydroxyphenylacetaldehyde:NAD+ oxidoreductase
   H2O + NAD + 3,4-dihydroxyphenylacetaldehyde -> H+ + NADH + 3,4-dihydroxyphenylacetate  (cytoplasm)
   Genes: KLMA_40404

1340. 3,4-Dihydroxyphenylacetaldehyde:NAD+ oxidoreductase
   H+ + NADH + 3,4-dihydroxyphenylacetate -> H2O + NAD + 3,4-dihydroxyphenylacetaldehyde  (cytoplasm)
   Genes: KLMA_10742

1341. 3,4-Dihydroxyphenylacetaldehyde:NAD+ oxidoreductase
   H2O + NAD + 3,4-dihydroxyphenylacetaldehyde -> H+ + NADH + 3,4-dihydroxyphenylacetate  (cytoplasm)
   Genes: KLMA_10742

1342. 3,4-Dihydroxyphenylacetaldehyde:NAD+ oxidoreductase
   H+ + NADH + 3,4-dihydroxyphenylacetate -> H2O + NAD + 3,4-dihydroxyphenylacetaldehyde  (cytoplasm)
   Genes: KLMA_20672

1343. 3,4-Dihydroxyphenylacetaldehyde:NAD+ oxidoreductase
   H2O + NAD + 3,4-dihydroxyphenylacetaldehyde -> H+ + NADH + 3,4-dihydroxyphenylacetate  (cytoplasm)
   Genes: KLMA_20672

1344. 3,4-Dihydroxyphenylacetaldehyde:NADP+ oxidoreductase
   H+ + NADPH + 3,4-dihydroxyphenylacetate -> H2O + NADP(+) + 3,4-dihydroxyphenylacetaldehyde  (cytoplasm)
   Genes: KLMA_20673

1345. 3,4-Dihydroxyphenylacetaldehyde:NADP+ oxidoreductase
   H2O + NADP(+) + 3,4-dihydroxyphenylacetaldehyde -> H+ + NADPH + 3,4-dihydroxyphenylacetate  (cytoplasm)
   Genes: KLMA_50012

1346. 3,4-Dihydroxyphenylacetaldehyde:NADP+ oxidoreductase
   H+ + NADPH + 3,4-dihydroxyphenylacetate -> H2O + NADP(+) + 3,4-dihydroxyphenylacetaldehyde  (cytoplasm)
   Genes: KLMA_50012

1347. 3,4-Dihydroxyphenylacetaldehyde:NADP+ oxidoreductase
   H2O + NADP(+) + 3,4-dihydroxyphenylacetaldehyde -> H+ + NADPH + 3,4-dihydroxyphenylacetate  (cytoplasm)
   Genes: KLMA_40404

1348. 3,4-Dihydroxyphenylacetaldehyde:NADP+ oxidoreductase
   H+ + NADPH + 3,4-dihydroxyphenylacetate -> H2O + NADP(+) + 3,4-dihydroxyphenylacetaldehyde  (cytoplasm)
   Genes: KLMA_40404

1349. 3,4-Dihydroxyphenylacetaldehyde:NADP+ oxidoreductase
   H2O + NADP(+) + 3,4-dihydroxyphenylacetaldehyde -> H+ + NADPH + 3,4-dihydroxyphenylacetate  (cytoplasm)
   Genes: KLMA_10742

1350. 3,4-Dihydroxyphenylacetaldehyde:NADP+ oxidoreductase
   H+ + NADPH + 3,4-dihydroxyphenylacetate -> H2O + NADP(+) + 3,4-dihydroxyphenylacetaldehyde  (cytoplasm)
   Genes: KLMA_10742

1351. 3,4-Dihydroxyphenylacetaldehyde:NADP+ oxidoreductase
   H2O + NADP(+) + 3,4-dihydroxyphenylacetaldehyde -> H+ + NADPH + 3,4-dihydroxyphenylacetate  (cytoplasm)
   Genes: KLMA_20672

1352. 3,4-Dihydroxyphenylacetaldehyde:NADP+ oxidoreductase
   H+ + NADPH + 3,4-dihydroxyphenylacetate -> H2O + NADP(+) + 3,4-dihydroxyphenylacetaldehyde  (cytoplasm)
   Genes: KLMA_20672

1353. 3,4-Dihydroxymandelaldehyde:NADP+ oxidoreductase
   H2O + NADP(+) + 3,4-dihydroxymandelaldehyde -> H+ + NADPH + 3,4-dihydroxymandelate  (cytoplasm)
   Genes: KLMA_20673

1354. 3,4-Dihydroxymandelaldehyde:NAD+ oxidoreductase
   H+ + NADH + 3,4-dihydroxymandelate -> H2O + NAD + 3,4-dihydroxymandelaldehyde  (cytoplasm)
   Genes: KLMA_20673

1355. 3,4-dihydroxyphenylethyleneglycol:NAD+ oxidoreductase
   H+ + NADH + 3,4-dihydroxymandelaldehyde -> NAD + 3,4-dihydroxyphenylethyleneglycol  (cytoplasm)
   Genes: KLMA_40102

1356. 3,4-dihydroxyphenylethyleneglycol:NAD+ oxidoreductase
   NAD + 3,4-dihydroxyphenylethyleneglycol -> H+ + NADH + 3,4-dihydroxymandelaldehyde  (cytoplasm)
   Genes: KLMA_40102

1357. 3,4-dihydroxyphenylethyleneglycol:NAD+ oxidoreductase
   H+ + NADH + 3,4-dihydroxymandelaldehyde -> NAD + 3,4-dihydroxyphenylethyleneglycol  (cytoplasm)
   Genes: KLMA_40220

1358. 3,4-dihydroxyphenylethyleneglycol:NAD+ oxidoreductase
   NAD + 3,4-dihydroxyphenylethyleneglycol -> H+ + NADH + 3,4-dihydroxymandelaldehyde  (cytoplasm)
   Genes: KLMA_40220

1359. 3,4-dihydroxyphenylethyleneglycol:NAD+ oxidoreductase
   H+ + NADH + 3,4-dihydroxymandelaldehyde -> NAD + 3,4-dihydroxyphenylethyleneglycol  (cytoplasm)
   Genes: KLMA_80306

1360. 3,4-dihydroxyphenylethyleneglycol:NAD+ oxidoreductase
   NAD + 3,4-dihydroxyphenylethyleneglycol -> H+ + NADH + 3,4-dihydroxymandelaldehyde  (cytoplasm)
   Genes: KLMA_80306

1361. 3,4-dihydroxyphenylethyleneglycol:NAD+ oxidoreductase
   H+ + NADH + 3,4-dihydroxymandelaldehyde -> NAD + 3,4-dihydroxyphenylethyleneglycol  (cytoplasm)
   Genes: KLMA_20158

1362. 3,4-dihydroxyphenylethyleneglycol:NAD+ oxidoreductase
   NAD + 3,4-dihydroxyphenylethyleneglycol -> H+ + NADH + 3,4-dihydroxymandelaldehyde  (cytoplasm)
   Genes: KLMA_20158

1363. 3,4-dihydroxyphenylethyleneglycol:NAD+ oxidoreductase
   H+ + NADH + 3,4-dihydroxymandelaldehyde -> NAD + 3,4-dihydroxyphenylethyleneglycol  (cytoplasm)
   Genes: KLMA_20005

1364. 3,4-dihydroxyphenylethyleneglycol:NAD+ oxidoreductase
   NAD + 3,4-dihydroxyphenylethyleneglycol -> H+ + NADH + 3,4-dihydroxymandelaldehyde  (cytoplasm)
   Genes: KLMA_20005

1365. 3,4-dihydroxyphenylethyleneglycol:NAD+ oxidoreductase
   H+ + NADH + 3,4-dihydroxymandelaldehyde -> NAD + 3,4-dihydroxyphenylethyleneglycol  (cytoplasm)
   Genes: KLMA_50315

1366. 3,4-dihydroxyphenylethyleneglycol:NAD+ oxidoreductase
   NAD + 3,4-dihydroxyphenylethyleneglycol -> H+ + NADH + 3,4-dihydroxymandelaldehyde  (cytoplasm)
   Genes: KLMA_50315

1367. 3,4-dihydroxyphenylethyleneglycol:NAD+ oxidoreductase
   H+ + NADH + 3,4-dihydroxymandelaldehyde -> NAD + 3,4-dihydroxyphenylethyleneglycol  (cytoplasm)
   Genes: KLMA_40624

1368. 3,4-dihydroxyphenylethyleneglycol:NAD+ oxidoreductase
   NAD + 3,4-dihydroxyphenylethyleneglycol -> H+ + NADH + 3,4-dihydroxymandelaldehyde  (cytoplasm)
   Genes: KLMA_40624

1369. 3,4-Dihydroxymandelaldehyde:NAD+ oxidoreductase
   H2O + NAD + 3,4-dihydroxymandelaldehyde -> H+ + NADH + 3,4-dihydroxymandelate  (cytoplasm)
   Genes: KLMA_20673

1370. 3,4-Dihydroxymandelaldehyde:NAD+ oxidoreductase
   H+ + NADH + 3,4-dihydroxymandelate -> H2O + NAD + 3,4-dihydroxymandelaldehyde  (cytoplasm)
   Genes: KLMA_50012

1371. 3,4-Dihydroxymandelaldehyde:NAD+ oxidoreductase
   H2O + NAD + 3,4-dihydroxymandelaldehyde -> H+ + NADH + 3,4-dihydroxymandelate  (cytoplasm)
   Genes: KLMA_50012

1372. 3,4-Dihydroxymandelaldehyde:NAD+ oxidoreductase
   H+ + NADH + 3,4-dihydroxymandelate -> H2O + NAD + 3,4-dihydroxymandelaldehyde  (cytoplasm)
   Genes: KLMA_40404

1373. 3,4-Dihydroxymandelaldehyde:NAD+ oxidoreductase
   H2O + NAD + 3,4-dihydroxymandelaldehyde -> H+ + NADH + 3,4-dihydroxymandelate  (cytoplasm)
   Genes: KLMA_40404

1374. 3,4-Dihydroxymandelaldehyde:NAD+ oxidoreductase
   H+ + NADH + 3,4-dihydroxymandelate -> H2O + NAD + 3,4-dihydroxymandelaldehyde  (cytoplasm)
   Genes: KLMA_10742

1375. 3,4-Dihydroxymandelaldehyde:NAD+ oxidoreductase
   H2O + NAD + 3,4-dihydroxymandelaldehyde -> H+ + NADH + 3,4-dihydroxymandelate  (cytoplasm)
   Genes: KLMA_10742

1376. 3,4-Dihydroxymandelaldehyde:NAD+ oxidoreductase
   H+ + NADH + 3,4-dihydroxymandelate -> H2O + NAD + 3,4-dihydroxymandelaldehyde  (cytoplasm)
   Genes: KLMA_20672

1377. 3,4-Dihydroxymandelaldehyde:NAD+ oxidoreductase
   H2O + NAD + 3,4-dihydroxymandelaldehyde -> H+ + NADH + 3,4-dihydroxymandelate  (cytoplasm)
   Genes: KLMA_20672

1378. 3,4-Dihydroxymandelaldehyde:NADP+ oxidoreductase
   H+ + NADPH + 3,4-dihydroxymandelate -> H2O + NADP(+) + 3,4-dihydroxymandelaldehyde  (cytoplasm)
   Genes: KLMA_20673

1379. 3,4-Dihydroxymandelaldehyde:NADP+ oxidoreductase
   H2O + NADP(+) + 3,4-dihydroxymandelaldehyde -> H+ + NADPH + 3,4-dihydroxymandelate  (cytoplasm)
   Genes: KLMA_50012

1380. 3,4-Dihydroxymandelaldehyde:NADP+ oxidoreductase
   H+ + NADPH + 3,4-dihydroxymandelate -> H2O + NADP(+) + 3,4-dihydroxymandelaldehyde  (cytoplasm)
   Genes: KLMA_50012

1381. 3,4-Dihydroxymandelaldehyde:NADP+ oxidoreductase
   H2O + NADP(+) + 3,4-dihydroxymandelaldehyde -> H+ + NADPH + 3,4-dihydroxymandelate  (cytoplasm)
   Genes: KLMA_40404

1382. 3,4-Dihydroxymandelaldehyde:NADP+ oxidoreductase
   H+ + NADPH + 3,4-dihydroxymandelate -> H2O + NADP(+) + 3,4-dihydroxymandelaldehyde  (cytoplasm)
   Genes: KLMA_40404

1383. 3,4-Dihydroxymandelaldehyde:NADP+ oxidoreductase
   H2O + NADP(+) + 3,4-dihydroxymandelaldehyde -> H+ + NADPH + 3,4-dihydroxymandelate  (cytoplasm)
   Genes: KLMA_10742

1384. 3,4-Dihydroxymandelaldehyde:NADP+ oxidoreductase
   H+ + NADPH + 3,4-dihydroxymandelate -> H2O + NADP(+) + 3,4-dihydroxymandelaldehyde  (cytoplasm)
   Genes: KLMA_10742

1385. 3,4-Dihydroxymandelaldehyde:NADP+ oxidoreductase
   H2O + NADP(+) + 3,4-dihydroxymandelaldehyde -> H+ + NADPH + 3,4-dihydroxymandelate  (cytoplasm)
   Genes: KLMA_20672

1386. 3,4-Dihydroxymandelaldehyde:NADP+ oxidoreductase
   H+ + NADPH + 3,4-dihydroxymandelate -> H2O + NADP(+) + 3,4-dihydroxymandelaldehyde  (cytoplasm)
   Genes: KLMA_20672

1387. 3-Methoxy-4-hydroxyphenylacetaldehyde:NADP+ oxidoreductase
   H2O + NADP(+) + 3-methoxy-4-hydroxyphenylacetaldehyde -> H+ + NADPH + homovanillate  (cytoplasm)
   Genes: KLMA_20673

1388. 3-Methoxy-4-hydroxyphenylacetaldehyde:NAD+ oxidoreductase
   H+ + NADH + homovanillate -> H2O + NAD + 3-methoxy-4-hydroxyphenylacetaldehyde  (cytoplasm)
   Genes: KLMA_20673

1389. 3-Methoxy-4-hydroxyphenylacetaldehyde:NAD+ oxidoreductase
   H2O + NAD + 3-methoxy-4-hydroxyphenylacetaldehyde -> H+ + NADH + homovanillate  (cytoplasm)
   Genes: KLMA_20673

1390. 3-Methoxy-4-hydroxyphenylacetaldehyde:NAD+ oxidoreductase
   H+ + NADH + homovanillate -> H2O + NAD + 3-methoxy-4-hydroxyphenylacetaldehyde  (cytoplasm)
   Genes: KLMA_50012

1391. 3-Methoxy-4-hydroxyphenylacetaldehyde:NAD+ oxidoreductase
   H2O + NAD + 3-methoxy-4-hydroxyphenylacetaldehyde -> H+ + NADH + homovanillate  (cytoplasm)
   Genes: KLMA_50012

1392. 3-Methoxy-4-hydroxyphenylacetaldehyde:NAD+ oxidoreductase
   H+ + NADH + homovanillate -> H2O + NAD + 3-methoxy-4-hydroxyphenylacetaldehyde  (cytoplasm)
   Genes: KLMA_40404

1393. 3-Methoxy-4-hydroxyphenylacetaldehyde:NAD+ oxidoreductase
   H2O + NAD + 3-methoxy-4-hydroxyphenylacetaldehyde -> H+ + NADH + homovanillate  (cytoplasm)
   Genes: KLMA_40404

1394. 3-Methoxy-4-hydroxyphenylacetaldehyde:NAD+ oxidoreductase
   H+ + NADH + homovanillate -> H2O + NAD + 3-methoxy-4-hydroxyphenylacetaldehyde  (cytoplasm)
   Genes: KLMA_10742

1395. 3-Methoxy-4-hydroxyphenylacetaldehyde:NAD+ oxidoreductase
   H2O + NAD + 3-methoxy-4-hydroxyphenylacetaldehyde -> H+ + NADH + homovanillate  (cytoplasm)
   Genes: KLMA_10742

1396. 3-Methoxy-4-hydroxyphenylacetaldehyde:NAD+ oxidoreductase
   H+ + NADH + homovanillate -> H2O + NAD + 3-methoxy-4-hydroxyphenylacetaldehyde  (cytoplasm)
   Genes: KLMA_20672

1397. 3-Methoxy-4-hydroxyphenylacetaldehyde:NAD+ oxidoreductase
   H2O + NAD + 3-methoxy-4-hydroxyphenylacetaldehyde -> H+ + NADH + homovanillate  (cytoplasm)
   Genes: KLMA_20672

1398. 3-Methoxy-4-hydroxyphenylacetaldehyde:NADP+ oxidoreductase
   H+ + NADPH + homovanillate -> H2O + NADP(+) + 3-methoxy-4-hydroxyphenylacetaldehyde  (cytoplasm)
   Genes: KLMA_20673

1399. 3-Methoxy-4-hydroxyphenylacetaldehyde:NADP+ oxidoreductase
   H2O + NADP(+) + 3-methoxy-4-hydroxyphenylacetaldehyde -> H+ + NADPH + homovanillate  (cytoplasm)
   Genes: KLMA_50012

1400. 3-Methoxy-4-hydroxyphenylacetaldehyde:NADP+ oxidoreductase
   H+ + NADPH + homovanillate -> H2O + NADP(+) + 3-methoxy-4-hydroxyphenylacetaldehyde  (cytoplasm)
   Genes: KLMA_50012

1401. 3-Methoxy-4-hydroxyphenylacetaldehyde:NADP+ oxidoreductase
   H2O + NADP(+) + 3-methoxy-4-hydroxyphenylacetaldehyde -> H+ + NADPH + homovanillate  (cytoplasm)
   Genes: KLMA_40404

1402. 3-Methoxy-4-hydroxyphenylacetaldehyde:NADP+ oxidoreductase
   H+ + NADPH + homovanillate -> H2O + NADP(+) + 3-methoxy-4-hydroxyphenylacetaldehyde  (cytoplasm)
   Genes: KLMA_40404

1403. 3-Methoxy-4-hydroxyphenylacetaldehyde:NADP+ oxidoreductase
   H2O + NADP(+) + 3-methoxy-4-hydroxyphenylacetaldehyde -> H+ + NADPH + homovanillate  (cytoplasm)
   Genes: KLMA_10742

1404. 3-Methoxy-4-hydroxyphenylacetaldehyde:NADP+ oxidoreductase
   H+ + NADPH + homovanillate -> H2O + NADP(+) + 3-methoxy-4-hydroxyphenylacetaldehyde  (cytoplasm)
   Genes: KLMA_10742

1405. 3-Methoxy-4-hydroxyphenylacetaldehyde:NADP+ oxidoreductase
   H2O + NADP(+) + 3-methoxy-4-hydroxyphenylacetaldehyde -> H+ + NADPH + homovanillate  (cytoplasm)
   Genes: KLMA_20672

1406. 3-Methoxy-4-hydroxyphenylacetaldehyde:NADP+ oxidoreductase
   H+ + NADPH + homovanillate -> H2O + NADP(+) + 3-methoxy-4-hydroxyphenylacetaldehyde  (cytoplasm)
   Genes: KLMA_20672

1407. 3-Methoxy-4-hydroxyphenylglycolaldehyde:NADP+ oxidoreductase
   H2O + NADP(+) + 3-methoxy-4-hydroxyphenylglycolaldehyde -> H+ + NADPH + 3-methoxy-4-hydroxymandelate  (cytoplasm)
   Genes: KLMA_20673

1408. 3-Methoxy-4-hydroxyphenylglycolaldehyde:NAD+ oxidoreductase
   H+ + NADH + 3-methoxy-4-hydroxymandelate -> H2O + NAD + 3-methoxy-4-hydroxyphenylglycolaldehyde  (cytoplasm)
   Genes: KLMA_20673

1409. 3-Methoxy-4-hydroxyphenylglycolaldehyde:NAD+ oxidoreductase
   H2O + NAD + 3-methoxy-4-hydroxyphenylglycolaldehyde -> H+ + NADH + 3-methoxy-4-hydroxymandelate  (cytoplasm)
   Genes: KLMA_20673

1410. 3-Methoxy-4-hydroxyphenylglycolaldehyde:NAD+ oxidoreductase
   H+ + NADH + 3-methoxy-4-hydroxymandelate -> H2O + NAD + 3-methoxy-4-hydroxyphenylglycolaldehyde  (cytoplasm)
   Genes: KLMA_50012

1411. 3-Methoxy-4-hydroxyphenylglycolaldehyde:NAD+ oxidoreductase
   H2O + NAD + 3-methoxy-4-hydroxyphenylglycolaldehyde -> H+ + NADH + 3-methoxy-4-hydroxymandelate  (cytoplasm)
   Genes: KLMA_50012

1412. 3-Methoxy-4-hydroxyphenylglycolaldehyde:NAD+ oxidoreductase
   H+ + NADH + 3-methoxy-4-hydroxymandelate -> H2O + NAD + 3-methoxy-4-hydroxyphenylglycolaldehyde  (cytoplasm)
   Genes: KLMA_40404

1413. 3-Methoxy-4-hydroxyphenylglycolaldehyde:NAD+ oxidoreductase
   H2O + NAD + 3-methoxy-4-hydroxyphenylglycolaldehyde -> H+ + NADH + 3-methoxy-4-hydroxymandelate  (cytoplasm)
   Genes: KLMA_40404

1414. 3-Methoxy-4-hydroxyphenylglycolaldehyde:NAD+ oxidoreductase
   H+ + NADH + 3-methoxy-4-hydroxymandelate -> H2O + NAD + 3-methoxy-4-hydroxyphenylglycolaldehyde  (cytoplasm)
   Genes: KLMA_10742

1415. 3-Methoxy-4-hydroxyphenylglycolaldehyde:NAD+ oxidoreductase
   H2O + NAD + 3-methoxy-4-hydroxyphenylglycolaldehyde -> H+ + NADH + 3-methoxy-4-hydroxymandelate  (cytoplasm)
   Genes: KLMA_10742

1416. 3-Methoxy-4-hydroxyphenylglycolaldehyde:NAD+ oxidoreductase
   H+ + NADH + 3-methoxy-4-hydroxymandelate -> H2O + NAD + 3-methoxy-4-hydroxyphenylglycolaldehyde  (cytoplasm)
   Genes: KLMA_20672

1417. 3-Methoxy-4-hydroxyphenylglycolaldehyde:NAD+ oxidoreductase
   H2O + NAD + 3-methoxy-4-hydroxyphenylglycolaldehyde -> H+ + NADH + 3-methoxy-4-hydroxymandelate  (cytoplasm)
   Genes: KLMA_20672

1418. 3-Methoxy-4-hydroxyphenylglycolaldehyde:NADP+ oxidoreductase
   H+ + NADPH + 3-methoxy-4-hydroxymandelate -> H2O + NADP(+) + 3-methoxy-4-hydroxyphenylglycolaldehyde  (cytoplasm)
   Genes: KLMA_20673

1419. 3-Methoxy-4-hydroxyphenylglycolaldehyde:NADP+ oxidoreductase
   H2O + NADP(+) + 3-methoxy-4-hydroxyphenylglycolaldehyde -> H+ + NADPH + 3-methoxy-4-hydroxymandelate  (cytoplasm)
   Genes: KLMA_50012

1420. 3-Methoxy-4-hydroxyphenylglycolaldehyde:NADP+ oxidoreductase
   H+ + NADPH + 3-methoxy-4-hydroxymandelate -> H2O + NADP(+) + 3-methoxy-4-hydroxyphenylglycolaldehyde  (cytoplasm)
   Genes: KLMA_50012

1421. 3-Methoxy-4-hydroxyphenylglycolaldehyde:NADP+ oxidoreductase
   H2O + NADP(+) + 3-methoxy-4-hydroxyphenylglycolaldehyde -> H+ + NADPH + 3-methoxy-4-hydroxymandelate  (cytoplasm)
   Genes: KLMA_40404

1422. 3-Methoxy-4-hydroxyphenylglycolaldehyde:NADP+ oxidoreductase
   H+ + NADPH + 3-methoxy-4-hydroxymandelate -> H2O + NADP(+) + 3-methoxy-4-hydroxyphenylglycolaldehyde  (cytoplasm)
   Genes: KLMA_40404

1423. 3-Methoxy-4-hydroxyphenylglycolaldehyde:NADP+ oxidoreductase
   H2O + NADP(+) + 3-methoxy-4-hydroxyphenylglycolaldehyde -> H+ + NADPH + 3-methoxy-4-hydroxymandelate  (cytoplasm)
   Genes: KLMA_10742

1424. 3-Methoxy-4-hydroxyphenylglycolaldehyde:NADP+ oxidoreductase
   H+ + NADPH + 3-methoxy-4-hydroxymandelate -> H2O + NADP(+) + 3-methoxy-4-hydroxyphenylglycolaldehyde  (cytoplasm)
   Genes: KLMA_10742

1425. 3-Methoxy-4-hydroxyphenylglycolaldehyde:NADP+ oxidoreductase
   H2O + NADP(+) + 3-methoxy-4-hydroxyphenylglycolaldehyde -> H+ + NADPH + 3-methoxy-4-hydroxymandelate  (cytoplasm)
   Genes: KLMA_20672

1426. 3-Methoxy-4-hydroxyphenylglycolaldehyde:NADP+ oxidoreductase
   H+ + NADPH + 3-methoxy-4-hydroxymandelate -> H2O + NADP(+) + 3-methoxy-4-hydroxyphenylglycolaldehyde  (cytoplasm)
   Genes: KLMA_20672

1427. Aldehyde:NADP+ oxidoreductase
   H2O + NADP(+) + phenylacetaldehyde -> 2 H+ + NADPH + phenylacetic acid  (cytoplasm)
   Genes: KLMA_50012

1428. Aldehyde:NADP+ oxidoreductase
   2 H+ + NADPH + phenylacetic acid -> H2O + NADP(+) + phenylacetaldehyde  (cytoplasm)
   Genes: KLMA_50012

1429. Aldehyde:NADP+ oxidoreductase
   H2O + NADP(+) + phenylacetaldehyde -> 2 H+ + NADPH + phenylacetic acid  (cytoplasm)
   Genes: KLMA_40404

1430. Aldehyde:NADP+ oxidoreductase
   2 H+ + NADPH + phenylacetic acid -> H2O + NADP(+) + phenylacetaldehyde  (cytoplasm)
   Genes: KLMA_40404

1431. Aldehyde:NADP+ oxidoreductase
   H2O + NADP(+) + phenylacetaldehyde -> 2 H+ + NADPH + phenylacetic acid  (cytoplasm)
   Genes: KLMA_10742

1432. Aldehyde:NADP+ oxidoreductase
   2 H+ + NADPH + phenylacetic acid -> H2O + NADP(+) + phenylacetaldehyde  (cytoplasm)
   Genes: KLMA_10742

1433. Aldehyde:NADP+ oxidoreductase
   H2O + NADP(+) + phenylacetaldehyde -> 2 H+ + NADPH + phenylacetic acid  (cytoplasm)
   Genes: KLMA_20672

1434. Aldehyde:NADP+ oxidoreductase
   2 H+ + NADPH + phenylacetic acid -> H2O + NADP(+) + phenylacetaldehyde  (cytoplasm)
   Genes: KLMA_20672

1435. Prephenate:NADP+ oxidoreductase(decarboxylating)
   NADP(+) + prephenate -> carbon dioxide + NADPH + 3-(4-hydroxyphenyl)pyruvate  (cytoplasm)
   Genes: KLMA_10819

1436. L-tyrosine:2-oxoglutarate aminotransferase
   L-glutamate + 3-(4-hydroxyphenyl)pyruvate -> 2-oxoglutarate + L-tyrosine  (cytoplasm)
   Genes: KLMA_20153

1437. L-Phenylalanine:2-oxoglutarate aminotransferase
   2-oxoglutarate + L-phenylalanine -> L-glutamate + keto-phenylpyruvate  (cytoplasm)
   Genes: KLMA_40083

1438. L-Phenylalanine:2-oxoglutarate aminotransferase
   L-glutamate + keto-phenylpyruvate -> 2-oxoglutarate + L-phenylalanine  (cytoplasm)
   Genes: KLMA_50151

1439. L-Phenylalanine:2-oxoglutarate aminotransferase
   2-oxoglutarate + L-phenylalanine -> L-glutamate + keto-phenylpyruvate  (cytoplasm)
   Genes: KLMA_20259

1440. L-Tryptophan:phenylpyruvate aminotransferase
   L-tryptophan + keto-phenylpyruvate -> L-phenylalanine + indole-3-pyruvate  (cytoplasm)
   Genes: KLMA_60423

1441. L-Tryptophan:2-oxoglutarate aminotransferase
   L-glutamate + indole-3-pyruvate -> 2-oxoglutarate + L-tryptophan  (cytoplasm)
   Genes: KLMA_50151

1442. L-Phenylalanine:2-oxoglutarate aminotransferase
   2-oxoglutarate + L-phenylalanine -> L-glutamate + keto-phenylpyruvate  (cytoplasm)
   Genes: KLMA_50151

1443. L-Kynurenine:2-oxoglutarate aminotransferase
   L-glutamate + 4-(2-aminophenyl)-2,4-dioxobutanoate -> H+ + 2-oxoglutarate + L-kynurenine  (cytoplasm)
   Genes: KLMA_50067

1444. 3-Hydroxy-L-kynurenine:2-oxoglutarate aminotransferase
   2-oxoglutarate + 3-hydroxy-L-kynurenine -> L-glutamate + 4-(2-amino-3-hydroxyphenyl)-2,4-dioxobutanoate  (cytoplasm)
   Genes: KLMA_50067

1445. beta-alanine:2-oxoglutarate aminotransferase
   L-glutamate + 3-oxopropanoate -> H+ + 2-oxoglutarate + beta-alanine  (cytoplasm)
   Genes: KLMA_40198

1446. L-Kynurenine:2-oxoglutarate aminotransferase
   H+ + 2-oxoglutarate + L-kynurenine -> L-glutamate + 4-(2-aminophenyl)-2,4-dioxobutanoate  (cytoplasm)
   Genes: KLMA_50067

1447. Tetrahydrofolate:L-glutamate gamma-ligase (ADP-forming)
   ATP + THF + L-glutamate -> ADP + phosphate + 5,6,7,8-tetrahydrofolyl-L-glutamic acid  (cytoplasm)
   Genes: KLMA_30111

1448. Tetrahydrofolate:L-glutamate gamma-ligase (ADP-forming)
   ADP + phosphate + 5,6,7,8-tetrahydrofolyl-L-glutamic acid -> ATP + THF + L-glutamate  (cytoplasm)
   Genes: KLMA_30111

1449. Tetrahydrofolate:L-glutamate gamma-ligase (ADP-forming)
   ATP + THF + L-glutamate -> ADP + phosphate + 5,6,7,8-tetrahydrofolyl-L-glutamic acid  (cytoplasm)
   Genes: KLMA_20202

1450. Tetrahydrofolate:L-glutamate gamma-ligase (ADP-forming)
   ADP + phosphate + 5,6,7,8-tetrahydrofolyl-L-glutamic acid -> ATP + THF + L-glutamate  (cytoplasm)
   Genes: KLMA_20202

1451. 7,8-dihydropteroate:L-glutamate ligase (ADP-forming)
   ATP + L-glutamate + 7,8-dihydropteroate -> H+ + ADP + phosphate + dihydrofolic acid  (cytoplasm)
   Genes: KLMA_30111

1452. 5,6,7,8-tetrahydrofolate:NADP+ oxidoreductase
   3 H+ + NADPH + dihydrofolic acid -> NADP(+) + THF  (cytoplasm)
   Genes: KLMA_20779

1453. Shikimate:NADP+ 3-oxidoreductase
   NADP(+) + shikimate -> H+ + NADPH + 3-dehydroshikimate  (cytoplasm)
   Genes: KLMA_40161

1454. 3-Dehydroquinate hydro-lyase
   H2O + 3-dehydroshikimate -> 3-dehydroquinate  (cytoplasm)
   Genes: KLMA_40161

1455. Hydrogen selenide:NADP+ oxidoreductase
   3 H2O + 3 NADP(+) + hydrogen selenide -> 5 H+ + 3 NADPH + selenite  (cytoplasm)
   Genes: KLMA_10682

1456. Hydrogen selenide:NADP+ oxidoreductase
   5 H+ + 3 NADPH + selenite -> 3 H2O + 3 NADP(+) + hydrogen selenide  (cytoplasm)
   Genes: KLMA_10682

1457. methaneselenol:NADP+ oxidoreductase
   2 H2O + 2 NADP(+) + methaneselenol -> 2 H+ + 2 NADPH + methylselenic acid  (cytoplasm)
   Genes: KLMA_10682

1458. methaneselenol:NADP+ oxidoreductase
   2 H+ + 2 NADPH + methylselenic acid -> 2 H2O + 2 NADP(+) + methaneselenol  (cytoplasm)
   Genes: KLMA_10682

1459. Isocitrate:NADP+ oxidoreductase (decarboxylating)
   NADP(+) + isocitrate -> carbon dioxide + NADPH + 2-oxoglutarate  (cytoplasm)
   Genes: KLMA_40470

1460. L-Tryptophan:2-oxoglutarate aminotransferase
   2-oxoglutarate + L-tryptophan -> L-glutamate + indole-3-pyruvate  (cytoplasm)
   Genes: KLMA_50151

1461. L-Tryptophan:phenylpyruvate aminotransferase
   L-phenylalanine + indole-3-pyruvate -> L-tryptophan + keto-phenylpyruvate  (cytoplasm)
   Genes: KLMA_60423

1462. L-Tryptophan -tRNA(Trp) ligase (AMP-forming)
   ATP + L-tryptophan + tRNA(Trp), cytoplasmic -> AMP + diphosphate + Trp-tRNA(Trp)  (cytoplasm)
   Genes: KLMA_10692

1463. r_KLMA_10018_peptide_translation
   719 ATP + 1438 H2O + 719 GTP + 27 Val-tRNA(Val) + 24 Ile-tRNA(Ile) + 34 Leu-tRNA(Leu) + 2 Trp-tRNA(Trp) + 5 Met-tRNA(Met) + 7 Cys-tRNA(Cys) + 10 His-tRNA(His) + 13 Tyr-tRNA(Tyr) + 20 Ala-tRNA(Ala) + 20 Asn-tRNA(Asn) + 10 Gln-tRNA(Gln) + 29 Gly-tRNA(Gly) + 30 Lys-tRNA(Lys) + 13 Phe-tRNA(Phe) + 15 Pro-tRNA(Pro) + 32 Ser-tRNA(Ser) + 20 Thr-tRNA(Thr) + 12 Asp-tRNA(Asp) + 12 s_0428 + 24 s_0748 -> 1438 H+ + 719 ADP + 1438 phosphate + 719 GDP + 27 tRNA(Val), cytoplasmic + 24 tRNA(Ile), cytoplasmic + 34 tRNA(Leu), cytoplasmic + 2 tRNA(Trp), cytoplasmic + 5 tRNA(Met), cytoplasmic + 7 tRNA(Cys), cytoplasmic + 10 tRNA(His), cytoplasmic + 13 tRNA(Tyr), cytoplasmic + 20 tRNA(Ala), cytoplasmic + 20 tRNA(Asn), cytoplasmic + 10 tRNA(Gln), cytoplasmic + 29 tRNA(Gly), cytoplasmic + 30 tRNA(Lys), cytoplasmic + 13 tRNA(Phe), cytoplasmic + 15 tRNA(Pro), cytoplasmic + 32 tRNA(Ser), cytoplasmic + 20 tRNA(Thr), cytoplasmic + 12 tRNA(Asp), cytoplasmic + KLMA 10018 peptide + 12 s_1583 + 24 s_1591  (cytoplasm)

1464. KLMA_10018 folding into c
   KLMA 10018 peptide -> KLMA 10018 folding  (cytoplasm)

1465. r_0609_1_fwd_complex_formation
   KLMA 10018 folding -> r 0609 1 fwd complex  (cytoplasm)

1466. r_0609_1_rvs_complex_formation
   KLMA 10018 folding -> r 0609 1 rvs complex  (cytoplasm)

1467. r_0677_1_fwd_complex_formation
   KLMA 10018 folding -> r 0677 1 fwd complex  (cytoplasm)

1468. r_0677_1_rvs_complex_formation
   KLMA 10018 folding -> r 0677 1 rvs complex  (cytoplasm)

1469. r_1129_1_complex_formation
   KLMA 10018 folding -> r 1129 1 complex  (cytoplasm)

1470. r_1130_1_complex_formation
   KLMA 10018 folding -> r 1130 1 complex  (cytoplasm)

1471. KLMA_10018 Misfolding
   KLMA 10018 folding -> KLMA 10018 misfolding  (cytoplasm)

1472. KLMA_10018 Misfolding
   KLMA 10018 misfolding -> KLMA 10018 subunit  (cytoplasm)

1473. r_KLMA_10018_subunit_degradation
   465 ATP + 465 H2O + KLMA 10018 subunit -> 465 H+ + 465 ADP + 465 phosphate + 29 L-glycine + 32 L-serine + 24 L-glutamate + 10 L-glutamine + 12 L-aspartate + 20 L-alanine + 20 L-asparagine + 12 L-arginine + 20 L-threonine + 7 L-cysteine + 2 L-tryptophan + 5 L-methionine + 34 L-leucine + 27 L-valine + 24 L-isoleucine + 30 L-lysine + 15 L-proline + 10 L-histidine + 13 L-phenylalanine + 13 L-tyrosine  (cytoplasm)

1474. L-aspartate:L-glutamine amido-ligase (AMP-forming)
   ATP + H2O + L-glutamine + L-aspartate -> H+ + AMP + diphosphate + L-glutamate + L-asparagine  (cytoplasm)
   Genes: KLMA_20665

1475. 7,8-dihydropteroate:L-glutamate ligase (ADP-forming)
   ATP + L-glutamate + 7,8-dihydropteroate -> H+ + ADP + phosphate + dihydrofolic acid  (cytoplasm)
   Genes: KLMA_20202

1476. dihydrofolate:NAD+ oxidoreductase
   NAD + dihydrofolic acid -> H+ + NADH + folate  (cytoplasm)
   Genes: KLMA_20779

1477. 5,6,7,8-tetrahydrofolate:NAD+ oxidoreductase
   4 H+ + 2 NADH + folate -> 2 NAD + THF  (cytoplasm)
   Genes: KLMA_20779

1478. glycine synthase;
   NAD + L-glycine + THF -> carbon dioxide + 2 H+ + NADH + ammonium + 5,10-methylenetetrahydrofolate  (cytoplasm)
   Genes: KLMA_60420

1479. 5,10-Methylenetetrahydrofolate:glycine hydroxymethyltransferase
   2 H+ + H2O + 5,10-methylenetetrahydrofolate + L-glycine -> THF + L-serine  (cytoplasm)
   Genes: KLMA_20305

1480. Palmitoyl-CoA:L-serine C-palmitoyltransferase (decarboxylating)
   palmitoyl-CoA + L-serine -> carbon dioxide + coenzyme A + 3-ketosphinganine  (cytoplasm)
   Genes: KLMA_10599

1481. L-serine ammonia-lyase
   L-serine -> pyruvate + ammonium  (cytoplasm)
   Genes: KLMA_10018

1482. L-serine ammonia-lyase
   pyruvate + ammonium -> L-serine  (cytoplasm)
   Genes: KLMA_10018

1483. L-serine ammonia-lyase
   L-serine -> pyruvate + ammonium  (cytoplasm)
   Genes: KLMA_50297

1484. L-serine ammonia-lyase
   pyruvate + ammonium -> L-serine  (cytoplasm)
   Genes: KLMA_50297

1485. L-serine ammonia-lyase
   L-serine -> pyruvate + ammonium  (cytoplasm)
   Genes: KLMA_20637

1486. L-serine ammonia-lyase
   pyruvate + ammonium -> L-serine  (cytoplasm)
   Genes: KLMA_20637

1487. 5,10-Methylenetetrahydrofolate:glycine hydroxymethyltransferase
   THF + L-serine -> 2 H+ + H2O + 5,10-methylenetetrahydrofolate + L-glycine  (cytoplasm)
   Genes: KLMA_50050

1488. 5,10-methylenetetrahydrofolate:NAD+ oxidoreductase
   NAD + 5,10-methylenetetrahydrofolate -> NADH + 5,10-methenyl-THF  (cytoplasm)
   Genes: KLMA_10419

1489. 5,10-methylenetetrahydrofolate:NAD+ oxidoreductase
   NADH + 5,10-methenyl-THF -> NAD + 5,10-methylenetetrahydrofolate  (cytoplasm)
   Genes: KLMA_10419

1490. 5,10-methylenetetrahydrofolate:NADP+ oxidoreductase
   NADP(+) + 5,10-methylenetetrahydrofolate -> NADPH + 5,10-methenyl-THF  (cytoplasm)
   Genes: KLMA_60087

1491. 5,10-methylenetetrahydrofolate:NADP+ oxidoreductase
   NADPH + 5,10-methenyl-THF -> NADP(+) + 5,10-methylenetetrahydrofolate  (cytoplasm)
   Genes: KLMA_60087

1492. 5,10-methylenetetrahydrofolate:NADP+ oxidoreductase
   NADP(+) + 5,10-methylenetetrahydrofolate -> NADPH + 5,10-methenyl-THF  (cytoplasm)
   Genes: KLMA_70359

1493. 5,10-methylenetetrahydrofolate:NADP+ oxidoreductase
   NADPH + 5,10-methenyl-THF -> NADP(+) + 5,10-methylenetetrahydrofolate  (cytoplasm)
   Genes: KLMA_70359

1494. 5-methyltetrahydrofolate:NAD+ oxidoreductase
   H+ + NADH + 5,10-methylenetetrahydrofolate -> NAD + 5-methyltetrahydrofolate  (cytoplasm)
   Genes: KLMA_60378

1495. 5-Methyltetrahydrofolate:L-homocysteine S-methyltransferase
   2 H+ + L-homocysteine + 5-methyltetrahydrofolate -> THF + L-methionine  (cytoplasm)
   Genes: KLMA_80348

1496. ATP:L-methionine S-adenosyltransferase
   ATP + H2O + L-methionine -> diphosphate + phosphate + S-adenosyl-L-methionine  (cytoplasm)
   Genes: KLMA_10079

1497. S-Adenosyl-L-methionine:zymosterol C-methyltransferase
   S-adenosyl-L-methionine + zymosterol -> H+ + fecosterol + S-adenosyl-L-homocysteine  (cytoplasm)
   Genes: KLMA_30671

1498. S-Adenosyl-L-homocysteine hydrolase
   H2O + S-adenosyl-L-homocysteine -> L-homocysteine + adenosine  (cytoplasm)
   Genes: KLMA_30687

1499. ATP:adenosine 5'-phosphotransferase
   ATP + adenosine -> H+ + ADP + AMP  (cytoplasm)
   Genes: KLMA_60427

1500. ATP:adenosine 5'-phosphotransferase
   ATP + adenosine -> H+ + ADP + AMP  (cytoplasm)
   Genes: KLMA_60464

1501. Adenosine aminohydrolase
   H+ + H2O + adenosine -> ammonium + inosine  (cytoplasm)
   Genes: KLMA_30705

1502. Adenosine aminohydrolase
   H+ + H2O + adenosine -> ammonium + inosine  (cytoplasm)
   Genes: KLMA_30405

1503. Adenosine:phosphate alpha-D-ribosyltransferase
   phosphate + adenosine -> alpha-D-ribose 1-phosphate + adenine  (cytoplasm)
   Genes: KLMA_70249

1504. Adenine aminohydrolase
   H+ + H2O + adenine -> ammonium + hypoxanthine  (cytoplasm)
   Genes: KLMA_10747

1505. Adenosine:phosphate alpha-D-ribosyltransferase
   alpha-D-ribose 1-phosphate + adenine -> phosphate + adenosine  (cytoplasm)
   Genes: KLMA_70249

1506. N-Ribosylnicotinamide:orthophosphate ribosyltransferase
   H+ + alpha-D-ribose 1-phosphate + nicotinamide -> phosphate + nicotinamide ribose  (cytoplasm)
   Genes: KLMA_70249

1507. N-ribosylnicotinamide ribohydrolase
   H2O + nicotinamide ribose -> H+ + D-ribose + nicotinamide  (cytoplasm)
   Genes: KLMA_10297

1508. ATP:D-ribose 5-phosphotransferase
   ATP + D-ribose -> H+ + ADP + D-ribose 5-phosphate  (cytoplasm)
   Genes: KLMA_10157